Cardiolipin Biosynthesis CL(14:0/16:1(9Z)/20:0/22:0) (SMP0096675, PW097698)

Organism: Drosophila melanogaster
Category: Metabolic

Description
Cardiolipin (CL) is an important component of the inner mitochondrial membrane where it constitutes about 20% of the total lipid composition. It is essential for the optimal function of numerous enzymes that are involved in mitochondrial energy metabolism (Wikipedia). Cardiolipin biosynthesis occurs mainly in the mitochondria, but there also exists an alternative synthesis route for CDP-diacylglycerol that takes place in the endoplasmic reticulum. This second route may supplement this pathway. All membrane-localized enzymes are coloured dark green in the image. First, dihydroxyacetone phosphate (or glycerone phosphate) from glycolysis is used by the cytosolic enzyme glycerol-3-phosphate dehydrogenase [NAD(+)] to synthesize sn-glycerol 3-phosphate. Second, the mitochondrial outer membrane enzyme glycerol-3-phosphate acyltransferase esterifies an acyl-group to the sn-1 position of sn-glycerol 3-phosphate to form 1-acyl-sn-glycerol 3-phosphate (lysophosphatidic acid or LPA). Third, the enzyme 1-acyl-sn-glycerol-3-phosphate acyltransferase converts LPA into phosphatidic acid (PA or 1,2-diacyl-sn-glycerol 3-phosphate) by esterifying an acyl-group to the sn-2 position of the glycerol backbone. PA is then transferred to the inner mitochondrial membrane to continue cardiolipin synthesis. Fourth, magnesium-dependent phosphatidate cytidylyltransferase catalyzes the conversion of PA into CDP-diacylglycerol. Fifth, CDP-diacylglycerol--glycerol-3-phosphate 3-phosphatidyltransferase synthesizes phosphatidylglycerophosphate (PGP). Sixth, phosphatidylglycerophosphatase and protein-tyrosine phosphatase dephosphorylates PGP to form phosphatidylglycerol (PG). Last, cardiolipin synthase catalyzes the synthesis of cardiolipin by transferring a phosphatidyl group from a second CDP-diacylglycerol to PG. It requires a divalent metal cation cofactor.

Reactions
1. NADH + Dihydroxyacetone phosphate + Hydrogen Ion => NAD + Glycerol 3-phosphate; catalyst: Glycerol-3-phosphate dehydrogenase [NAD(+)], cytoplasmic (Gpdh)
2. Tetradecanoyl-CoA + Glycerol 3-phosphate => Coenzyme A + LPA(14:0/0:0); catalyst: BcDNA.GH07066 (mino)
3. LPA(14:0/0:0) + Palmitoleyl-CoA => Coenzyme A + PA(14:0/16:1(9Z)); catalyst: 1-acyl-sn-glycerol-3-phosphate acyltransferase (Agpat1)
4. Transport: PA(14:0/16:1(9Z)) [Mitochondrial Outer Membrane] => PA(14:0/16:1(9Z)) [Mitochondrial Inner Membrane]
5. Cytidine triphosphate + PA(14:0/16:1(9Z)) => CDP-DG(14:0/16:1(9Z)) + Pyrophosphate; catalyst: Phosphatidate cytidylyltransferase (CdsA-RA); EC 2.7.7.41
6. CDP-DG(14:0/16:1(9Z)) + Glycerol 3-phosphate => Cytidine monophosphate + PGP(14:0/16:1(9Z)); catalyst: CDP-diacylglycerol--glycerol-3-phosphate 3-phosphatidyltransferase (PL D); EC 2.7.8.5
7. Water + PGP(14:0/16:1(9Z)) => PG(14:0/16:1(9Z)) + Phosphate; catalyst: Phosphatidylglycerophosphatase and protein-tyrosine phosphatase 1 (PTPMT1)
8. PG(14:0/16:1(9Z)) + CDP-DG(20:0/22:0) => Cytidine monophosphate + CL(14:0/16:1(9Z)/20:0/22:0); catalyst: Probable cardiolipin synthase (CMP-forming) (CLS)

Linked pathways
Glycolysis via Dihydroxyacetone phosphate

Proteins
Phosphatidate cytidylyltransferase (CdsA-RA, B6IDT4); BcDNA.GH07066 (mino, Q9Y137); 1-acyl-sn-glycerol-3-phosphate acyltransferase (Agpat1, Q9VYJ4); Glycerol-3-phosphate dehydrogenase [NAD(+)], cytoplasmic (Gpdh, Q9VML0); CDP-diacylglycerol--glycerol-3-phosphate 3-phosphatidyltransferase (PL D, Q9VE36); Phosphatidylglycerophosphatase and protein-tyrosine phosphatase 1 (PTPMT1, Q9VCI6); Probable cardiolipin synthase (CMP-forming) (CLS, Q9VBN4)

Metabolites
CDP-DG(14:0/16:1(9Z)); CDP-DG(20:0/22:0); CL(14:0/16:1(9Z)/20:0/22:0); Coenzyme A; Cytidine monophosphate; Cytidine triphosphate; Dihydroxyacetone phosphate; Glycerol 3-phosphate; Hydrogen Ion; LPA(14:0/0:0); NAD; NADH; PA(14:0/16:1(9Z)); PG(14:0/16:1(9Z)); PGP(14:0/16:1(9Z)); Palmitoleyl-CoA; Phosphate; Pyrophosphate; Tetradecanoyl-CoA; Water